Lactobacillus kalixensis DSM 16043 (Bhagyasri20/ScRNA_seq): Threonine and Lysine Metabolism
Organism: Lactobacillus kalixensis DSM 16043
6 reactions and 6 genes.
The model file names no subsystems; reactions are grouped by the subsystem or pathway that their identifiers have in BiGG, VMH, KEGG or MetaCyc, so a group may be only a fragment of its pathway.

reaction | equation | compartment | EC | gene rule | PMID
Diaminopimelate Epimerase | LL-2,6-Diaminoheptanedioate ⇌ Meso-2,6-Diaminoheptanedioate | cytosol | 5.1.1.7 | FC46_RS07565 | -
Diaminopimelate Decarboxylase | Meso-2,6-Diaminoheptanedioate + H+ → CO2 + L-lysine | cytosol | 4.1.1.20 | FC46_RS07555 | -
Homoserine dehydrogenase (NADPH) | L-homoserine + NADP+ ⇌ L-Aspartate 4-semialdehyde + H+ + NADPH | cytosol | 1.1.1.3 | FC46_RS03725 | -
Aspartate-semialdehyde dehydrogenase | L-Aspartate 4-semialdehyde + NADP+ + phosphate ⇌ 4-Phospho-L-aspartate + H+ + NADPH | cytosol | 1.2.1.11 | FC46_RS07525 | -
Homoserine kinase | ATP-energy + L-homoserine → ADP + H+ + O-phosphonato-L-homoserine(2-) | cytosol | 2.7.1.39 | FC46_RS03730 | -
Threonine Synthase | H2O + O-phosphonato-L-homoserine(2-) → phosphate + L-threonine | cytosol | 4.2.3.1 | FC46_RS03720 | -